AGORA2 Enterococcus faecalis T6: genome-scale metabolic model of Enterococcus faecalis T6 (version 2.01)
AGORA2 reconstructs the metabolism of human-associated microbes: drafts from KBase/ModelSEED refined with the DEMETER pipeline (Heinken et al. 2023, PMID 36658342).

The model has 1224 reactions, 1069 metabolites and 780 genes. Metabolites by compartment: cytosol 904, extracellular space 165.

Subsystems (reactions, genes):
- Exchange/demand reaction: 180, 120
- Transport, extracellular: 171, 179
- Glycerophospholipid metabolism: 156, 21
- Fatty acid synthesis: 109, 6
- Nucleotide interconversion: 65, 34
- Cell wall biosynthesis: 64, 31
- Glycolysis/gluconeogenesis: 30, 35
- Ubiquinone and other terpenoid-quinone biosynthesis: 24, 9
- Folate metabolism: 22, 15
- Pyrimidine synthesis: 22, 16
- Pentose phosphate pathway: 22, 17
- Peptide metabolism: 18, 2
- Pyruvate metabolism: 17, 23
- Valine, leucine, and isoleucine metabolism: 16, 8
- Arginine and proline metabolism: 15, 20
- Methionine and cysteine metabolism: 12, 17
- Terpenoid backbone biosynthesis: 12, 6
- Purine catabolism: 11, 11
- Vitamin B12 metabolism: 11, 1
- Aminosugar metabolism: 11, 16
- Purine synthesis: 11, 12
- Glycine, serine, alanine, and threonine metabolism: 11, 10
- Reactions with no subsystem: 11, 10
- Phenylalanine metabolism: 11, 13
- Pyrimidine catabolism: 11, 11
- Starch and sucrose metabolism: 10, 11
- Fructose and mannose metabolism: 10, 9
- NAD metabolism: 10, 9
- Inositol phosphate metabolism: 9, 6
- CoA synthesis: 9, 9
- Thiamine metabolism: 9, 10
- Galactose metabolism: 8, 13
- Lysine metabolism: 7, 6
- Glutamate metabolism: 7, 8
- Heme synthesis: 7, 1
- Pentose and glucuronate interconversions: 6, 7
- Alanine and aspartate metabolism: 6, 7
- Drug metabolism: 6, 7
- Tyrosine metabolism: 5, 6
- Squalene and cholesterol synthesis: 5, 5
- Vitamin B2 metabolism: 5, 5
- Propanoate metabolism: 4, 4
- Nucleotide salvage pathway: 4, 4
- Glutathione metabolism: 4, 4
- Citric acid cycle: 4, 6
- Cholesterol metabolism: 4, 5
- Urea cycle: 4, 2
- Vitamin B6 metabolism: 3, 4
- Fatty acid oxidation: 3, 5
- Butanoate metabolism: 3, 2
- Plant polysaccharide degradation: 3, 0
- Glyoxylate and dicarboxylate metabolism: 3, 2
- ROS detoxification: 3, 3
- Nucleotide sugar metabolism: 2, 3
- tRNA Charging: 2, 1
- Selenoamino acid metabolism: 2, 2
- Unassigned: 2, 5
- Benzoate degradation: 1, 1
- Aminobenzoate degradation: 1, 1
- Ascorbate and aldarate metabolism: 1, 1
- Biotin metabolism: 1, 3
- Tetrahydrobiopterin metabolism: 1, 1
- Miscellaneous: 1, 0
- Biosynthesis of siderophore group nonribosomal peptides: 1, 1
- Oxidative phosphorylation: 1, 1
- Lipoate metabolism: 1, 2
- Lipopolysaccharide biosynthesis: 1, 1
- Others: 1, 1
- Sulfur metabolism: 1, 2